1423822.8 (Tjmoutinho/Lactobacillus): Naphthalene degradation
Organism: Loigolactobacillus coryniformis subsp. torquens DSM 20004 = KCTC 3535
7 reactions and 2 genes.
The model file names no subsystems; reactions are grouped by the subsystem or pathway that their identifiers have in BiGG, VMH, KEGG or MetaCyc, so a group may be only a fragment of its pathway.

reaction | equation | compartment | EC | gene rule | PMID
rxn04723_c: rxn04723 | H2O + NAD + 3-Methylsalicylaldehyde ⇌ NADH + 2 H+ + 3-Methylsalicylate | cytosol | 1.2.1.- | 1423822_._8_._peg_._1909 | -
rxn04736_c: (2-naphthyl)methanol:NAD+ oxidoreductase | NAD + (2-Naphthyl)methanol ⇌ NADH + H+ + 2-Naphthaldehyde | cytosol | 1.1.1.1 | 1423822_._8_._peg_._2063 | -
rxn04737_c: rxn04737 | H2O + NAD + 2-Naphthaldehyde ⇌ NADH + 2 H+ + 2-Naphthoic acid | cytosol | 1.2.1.- | 1423822_._8_._peg_._1909 | -
rxn02107_c: salicylaldehyde:NAD+ oxidoreductase | H2O + NAD + Salicylaldehyde ⇌ NADH + 2 H+ + SALC | cytosol | 1.2.1.-, 1.2.1.65 | 1423822_._8_._peg_._1909 | -
rxn04726_c: 1-hydroxymethylnaphthalene:NAD+ oxidoreductase | NAD + 1-Naphthalenemethanol ⇌ NADH + H+ + 1-Naphthaldehyde | cytosol | 1.1.1.1 | 1423822_._8_._peg_._2063 | -
rxn04727_c: rxn04727 | H2O + NAD + 1-Naphthaldehyde ⇌ NADH + 2 H+ + 1-Naphthoic acid | cytosol | 1.2.1.- | 1423822_._8_._peg_._1909 | -
rxn04744_c: rxn04744 | H2O + NAD + 4-Hydroxymethylsalicylaldehyde ⇌ NADH + 2 H+ + 4-Hydroxymethylsalicylate | cytosol | 1.2.1.- | 1423822_._8_._peg_._1909 | -